One subsystem of EMBL GEMs Desulfovibrio cf magneticus IFRC170, a genome-scale metabolic model of Desulfovibrio cf magneticus IFRC170: 18 reactions and 9 genes.
The model file names no subsystems; reactions are grouped by the subsystem or pathway that their identifiers have in BiGG, VMH, KEGG or MetaCyc, so a group may be only a fragment of its pathway.

1. Homoserine O trans acetylase, EC 2.3.1.31
   Acetyl-CoA + L-Homoserine <=> CoA + O Acetyl L homoserine  (cytosol)
   Genes: WP_024825287.1 or (WP_024825286.1 and WP_024825287.1)

2. O acetylhomoserine  thiol  lyase, EC 2.5.1.49
   Hydrogen sulfide + O Acetyl L homoserine => Acetate + H+ + L-Homocysteine  (cytosol)
   Genes: WP_024823528.1 or WP_024823532.1

3. Adenosylhomocysteinase, EC 3.3.1.1
   S-Adenosyl-L-homocysteine + H2O <=> Adenosine + L-Homocysteine  (cytosol)
   Genes: WP_024824339.1

4. Methionine synthase, EC 2.1.1.13
   5-Methyltetrahydrofolate + L-Homocysteine => H+ + L-Methionine + 5,6,7,8-Tetrahydrofolate  (cytosol)
   Genes: WP_024826130.1 or WP_024826759.1

5. Methionine adenosyltransferase, EC 2.5.1.6
   ATP + H2O + L-Methionine => S-Adenosyl-L-methionine + Phosphate + Diphosphate  (cytosol)
   Genes: WP_024824462.1

6. Cytosine 5 methyltransferase, EC 2.1.1.37
   S-Adenosyl-L-methionine + Cytosine <=> S-Adenosyl-L-homocysteine + H+ + 5-Methylcytosine  (cytosol)

7. Methionine g lyase, EC 4.4.1.11
   H2O + L-Methionine => 2-Oxobutanoate + Ammonium + Methanethiol  (cytosol)
   Genes: WP_024823532.1

8. Methionine oxidation (spontaneous)
   Hydrogen peroxide + L-Methionine => H2O + L-Methionine Sulfoxide  (cytosol)
   Genes: none (spontaneous)

9. L-methionine-S-oxide reductase, EC 1.8.4.14
   L-Methionine Sulfoxide + Reduced thioredoxin => H2O + L-Methionine + Oxidized thioredoxin  (cytosol)
   Genes: WP_024825724.1

10. Methionine oxidation 2 (spontaneous)
   Hydrogen peroxide + L-Methionine => H2O + L-methionine-R-sulfoxide  (cytosol)
   Genes: none (spontaneous)

11. L-methionine-R-sulfoxide reductase, EC 1.8.4.14
   L-methionine-R-sulfoxide + Reduced thioredoxin => H2O + L-Methionine + Oxidized thioredoxin  (cytosol)
   Genes: WP_024825724.1

12. Metb1, EC 2.5.1.48
   L-Cysteine + O Acetyl L homoserine => Acetate + L-Cystathionine + H+  (cytosol)
   Genes: WP_024823532.1

13. Cystathionine g lyase, EC 4.4.1.1
   L-Cystathionine + H2O => 2-Oxobutanoate + L-Cysteine + Ammonium  (cytosol)
   Genes: WP_024823532.1

14. O-succinylhomoserine lyase (L-cysteine), EC 2.5.1.48
   L-Cysteine + O-Succinyl-L-homoserine => L-Cystathionine + H+ + Succinate  (cytosol)
   Genes: WP_024823528.1 or WP_024823532.1

15. Cystathionine b-lyase, EC 4.4.1.8
   L-Cystathionine + H2O => L-Homocysteine + Ammonium + Pyruvate  (cytosol)
   Genes: WP_024823532.1

16. Homoserine O-succinyltransferase, EC 2.3.1.46
   L-Homoserine + Succinyl-CoA => CoA + O-Succinyl-L-homoserine  (cytosol)

17. O-succinylhomoserine lyase (H2S), EC 2.5.1.48
   Hydrogen sulfide + O-Succinyl-L-homoserine => H+ + L-Homocysteine + Succinate  (cytosol)
   Genes: WP_024823532.1

18. O succinylhomoserine lyase  elimination   reversible, EC 4.2.99.9
   H2O + O-Succinyl-L-homoserine => 2-Oxobutanoate + H+ + Ammonium + Succinate  (cytosol)
   Genes: WP_024823532.1

Subsystem: Methionine Metabolism